One subsystem of LF_bin_3_pep (JianfengLiu1/Biohydrogen_GEMs_iMeta), a genome-scale metabolic model of an organism or community that the file does not name: 21 reactions and 11 genes.
The model file names no subsystems; reactions are grouped by the subsystem or pathway that their identifiers have in BiGG, VMH, KEGG or MetaCyc, so a group may be only a fragment of its pathway.

1. Acetaldehyde reversible transport
   Acetaldehyde [extracellular space] ⇌ Acetaldehyde [cytosol]
   Genes: none (spontaneous)
   MetaNetX MNXR95212

2. Biotin uptake
   Biotin [extracellular space] + H+ [extracellular space] → Biotin [cytosol] + H+ [cytosol]
   Genes: LF_bin_3_GM001790
   MetaNetX MNXR96334

3. Benzoate transport (diffusion)
   Benzoate [extracellular space] ⇌ Benzoate [cytosol]
   Genes: none (spontaneous)
   Rhea 32811, 32812; MetaNetX MNXR96370

4. Choline transport via proton symport
   Choline [extracellular space] + H+ [extracellular space] → Choline [cytosol] + H+ [cytosol]
   Genes: LF_bin_3_GM000191
   Rhea 28843, 28844; MetaNetX MNXR96692

5. CO2 transporter via diffusion
   CO2 [extracellular space] ⇌ CO2 [cytosol]
   Genes: none (spontaneous)
   MetaNetX MNXR96810

6. Deoxyribose transport via ABC system
   ATP [cytosol] + Deoxyribose [extracellular space] + H2O [cytosol] → ADP [cytosol] + Deoxyribose [cytosol] + H+ [cytosol] + Phosphate [cytosol]
   Genes: LF_bin_3_GM000914
   MetaNetX MNXR97782

7. Iron  II  transport
   Fe2+ [extracellular space] → Fe2+ [cytosol]
   Genes: LF_bin_3_GM000502 or LF_bin_3_GM001133
   Rhea 28486, 28487; MetaNetX MNXR99505

8. Glyceraldehyde facilitated diffusion
   D-Glyceraldehyde [extracellular space] ⇌ D-Glyceraldehyde [cytosol]
   Genes: LF_bin_3_GM000969
   MetaNetX MNXR100311

9. Glycerol transport via channel
   Glycerol [cytosol] ⇌ Glycerol [extracellular space]
   Genes: LF_bin_3_GM000969
   Rhea 29675, 29676; MetaNetX MNXR100343

10. Sodium proton antiporter  HNA is 11
   H+ [extracellular space] + Sodium [cytosol] → H+ [cytosol] + Sodium [extracellular space]
   Genes: LF_bin_3_GM000288 or LF_bin_3_GM000870 or LF_bin_3_GM001462
   Rhea 29419, 29420; MetaNetX MNXR101803

11. Nmntp
   H+ [extracellular space] + NMN [extracellular space] → H+ [cytosol] + NMN [cytosol]
   MetaNetX MNXR101973

12. Orotic acid transport inout via proton symporter
   H+ [extracellular space] + Orotate [extracellular space] → H+ [cytosol] + Orotate [cytosol]
   MetaNetX MNXR102227

13. L proline reversible transport via proton symport
   H+ [extracellular space] + L-Proline [extracellular space] → H+ [cytosol] + L-Proline [cytosol]
   Genes: LF_bin_3_GM000496
   Rhea 28963, 28964; MetaNetX MNXR103211

14. Na+/Proline-L symporter
   Sodium [extracellular space] + L-Proline [extracellular space] → Sodium [cytosol] + L-Proline [cytosol]
   Genes: LF_bin_3_GM000496 or LF_bin_3_GM001760
   Rhea 28967, 28968; MetaNetX MNXR103197

15. Spermidine transport in via proton antiport
   H+ [extracellular space] + Spermidine [cytosol] → H+ [cytosol] + Spermidine [extracellular space]
   Rhea 28735, 28736; MetaNetX MNXR104497

16. Urea transport via facilitate diffusion
   Urea [extracellular space] ⇌ Urea [cytosol]
   Genes: LF_bin_3_GM000969
   Rhea 32799, 32800; MetaNetX MNXR105156

Boundary reactions, extracellular space, both ways: D-Glucosamine 6-phosphate; Glycolaldehyde; Nicotinamide; Octadecenoate (n-C18:1).

Boundary reactions, cytosol, both ways: 4-Aminobutanal.

Genes: LF_bin_3_GM001790, LF_bin_3_GM000191, LF_bin_3_GM000914, LF_bin_3_GM000502, LF_bin_3_GM001133, LF_bin_3_GM000969, LF_bin_3_GM000288, LF_bin_3_GM000870, LF_bin_3_GM001462, LF_bin_3_GM000496, LF_bin_3_GM001760

Subsystem: Transport, extracellular